Pathway: One carbon pool by folate - Ruegeria sp. AD91A
KEGG pathway rua00670
Organism: Ruegeria sp. AD91A (Prokaryotes > Bacteria > Alphaproteobacteria > Ruegeria)
Genes are placed on KEGG's reference pathway by orthology. The organism may not use every step.
Class: Metabolism > Metabolism of cofactors and vitamins

C1-unit interconversion, prokaryotes (module M00140, complete in this genome)
1. Tetrahydrofolate <=> 5,10-Methylenetetrahydrofolate. 5,10-Methylenetetrahydrofolate + Glycine + H2O <=> Tetrahydrofolate + L-Serine (R00945, EC 2.1.2.1). Catalysed by glycine hydroxymethyltransferase: D1823_20445, D1823_20495, D1823_08805, D1823_18715.
2. 5,10-Methylenetetrahydrofolate <=> 5,10-Methenyltetrahydrofolate. 5,10-Methylenetetrahydrofolate + NADP+ <=> 5,10-Methenyltetrahydrofolate + NADPH (R01220, EC 1.5.1.5). Catalysed by methylenetetrahydrofolate dehydrogenase (NADP+) / methenyltetrahydrofolate cyclohydrolase: folD (D1823_09725).
3. 5,10-Methenyltetrahydrofolate <=> 10-Formyltetrahydrofolate. 5,10-Methenyltetrahydrofolate + H2O <=> 10-Formyltetrahydrofolate + H+ (R01655, EC 3.5.4.9). Catalysed by methylenetetrahydrofolate dehydrogenase (NADP+) / methenyltetrahydrofolate cyclohydrolase: folD.
4. 10-Formyltetrahydrofolate <=> Tetrahydrofolate. Tetrahydrofolate + Formate + ATP <=> ADP + Orthophosphate + 10-Formyltetrahydrofolate (R00943, EC 6.3.4.3). Catalysed by formate--tetrahydrofolate ligase: D1823_09735.

Further reactions
- 5-Methyltetrahydrofolate <=> Tetrahydrofolate. 5-Methyltetrahydrofolate + L-Homocysteine <=> Tetrahydrofolate + L-Methionine (R00946, EC 2.1.1.13). Catalysed by 5-methyltetrahydrofolate--homocysteine methyltransferase: D1823_05055, bmt (D1823_05930).
- Tetrahydrofolate <=> 5,10-Methylenetetrahydrofolate. [Protein]-S8-aminomethyldihydrolipoyllysine + Tetrahydrofolate <=> Dihydrolipoylprotein + 5,10-Methylenetetrahydrofolate + Ammonia (R04125, EC 2.1.2.10). Catalysed by glycine cleavage system T protein (aminomethyltransferase): gcvT (D1823_20470), gcvT (D1823_16485).
- 5,10-Methylenetetrahydrofolate <=> Tetrahydrofolate. 5,10-Methylenetetrahydrofolate + dUMP + NADPH + H+ <=> Tetrahydrofolate + dTMP + NADP+ (R06613, EC 2.1.1.148). Catalysed by thymidylate synthase (FAD): D1823_02805.
- 5,10-Methylenetetrahydrofolate => 5-Methyltetrahydrofolate. 5-Methyltetrahydrofolate + NAD+ <=> 5,10-Methylenetetrahydrofolate + NADH + H+ (R07168, EC 1.5.1.54). Catalysed by methylenetetrahydrofolate reductase (NADH): D1823_05050, metF (D1823_00265), D1823_18365.
- 5,10-Methenyltetrahydrofolate => Folinic acid. Folinic acid <=> 5,10-Methenyltetrahydrofolate + H2O (R02300, EC 2.1.2.10). Catalysed by glycine cleavage system T protein (aminomethyltransferase): gcvT.
- Folinic acid => 5,10-Methenyltetrahydrofolate. ATP + Folinic acid + H+ <=> ADP + Orthophosphate + 5,10-Methenyltetrahydrofolate (R02301, EC 6.3.3.2). Catalysed by 5-formyltetrahydrofolate cyclo-ligase: D1823_01240.
- 5,10-Methenyltetrahydrofolate => Tetrahydrofolate. 5'-Phosphoribosylglycinamide + 5,10-Methenyltetrahydrofolate + H2O <=> 5'-Phosphoribosyl-N-formylglycinamide + Tetrahydrofolate (R04326, EC 2.1.2.2). Catalysed by phosphoribosylglycinamide formyltransferase 1: D1823_04685.
- 10-Formyltetrahydrofolate => Tetrahydrofolate. L-Methionyl-tRNA + 10-Formyltetrahydrofolate <=> Tetrahydrofolate + N-Formylmethionyl-tRNA (R03940, EC 2.1.2.9). Catalysed by methionyl-tRNA formyltransferase: D1823_10640.
- 10-Formyltetrahydrofolate <=> Tetrahydrofolate. 10-Formyltetrahydrofolate + 5'-Phosphoribosylglycinamide <=> Tetrahydrofolate + 5'-Phosphoribosyl-N-formylglycinamide (R04325, EC 2.1.2.2). Catalysed by phosphoribosylglycinamide formyltransferase 1: D1823_04685.
- 10-Formyltetrahydrofolate <=> Tetrahydrofolate. 10-Formyltetrahydrofolate + 1-(5'-Phosphoribosyl)-5-amino-4-imidazolecarboxamide <=> Tetrahydrofolate + 1-(5'-Phosphoribosyl)-5-formamido-4-imidazolecarboxamide (R04560, EC 2.1.2.3). Catalysed by phosphoribosylaminoimidazolecarboxamide formyltransferase / IMP cyclohydrolase: purH (D1823_16340).

Modules complete in this genome
- C1-unit interconversion, prokaryotes (M00140)
- Betaine biosynthesis, choline => betaine (M00555)
- Glycine cleavage system (M00621)
